iJO1366 (zakandrewking/escher): Histidine Metabolism
Organism: Escherichia coli str. K-12 substr. MG1655
10 reactions and 9 genes.

reaction | equation | compartment | EC | gene rule | PMID
phosphoribosylpyrophosphate synthetase | alpha-D-Ribose 5-phosphate + ATP <=> 5-Phospho-alpha-D-ribose 1-diphosphate + H+ + AMP | cytosol | 2.7.6.1 | prs | -
ATP phosphoribosyltransferase | 5-Phospho-alpha-D-ribose 1-diphosphate + ATP => Diphosphate + 1-(5-Phosphoribosyl)-ATP | cytosol | 2.4.2.17 | hisG | -
phosphoribosyl-ATP pyrophosphatase | H2O + 1-(5-Phosphoribosyl)-ATP => Diphosphate + 1-(5-Phosphoribosyl)-AMP + H+ | cytosol | 3.6.1.31 | hisI | -
phosphoribosyl-AMP cyclohydrolase | H2O + 1-(5-Phosphoribosyl)-AMP => 1-(5-Phosphoribosyl)-5-[(5-phosphoribosylamino)methylideneamino]imidazole-4-carboxamide | cytosol | 3.5.4.19 | hisI | -
1-(5-phosphoribosyl)-5-[(5-phosphoribosylamino)methylideneamino)imidazole-4-carboxamide isomerase | 1-(5-Phosphoribosyl)-5-[(5-phosphoribosylamino)methylideneamino]imidazole-4-carboxamide <=> 5-[(5-phospho-1-deoxyribulos-1-ylamino)methylideneamino]-1-(5-phosphoribosyl)imidazole-4-carboxamide | cytosol | 5.3.1.16 | hisA | -
Imidazole-glycerol-3-phosphate synthase | 5-[(5-phospho-1-deoxyribulos-1-ylamino)methylideneamino]-1-(5-phosphoribosyl)imidazole-4-carboxamide + L-Glutamine => 5-Amino-1-(5-Phospho-D-ribosyl)imidazole-4-carboxamide + L-Glutamate + D-erythro-1-(Imidazol-4-yl)glycerol 3-phosphate + H+ | cytosol | 2.4.2.-, 4.1.3.-, 4.3.2. | hisH and hisF | -
imidazoleglycerol-phosphate dehydratase | D-erythro-1-(Imidazol-4-yl)glycerol 3-phosphate => H2O + 3-(Imidazol-4-yl)-2-oxopropyl phosphate | cytosol | 4.2.1.19 | hisB | -
histidinol-phosphate transaminase | L-Glutamate + 3-(Imidazol-4-yl)-2-oxopropyl phosphate => L-Histidinol phosphate + 2-Oxoglutarate | cytosol | 2.6.1.9 | hisC | -
histidinol-phosphatase | L-Histidinol phosphate + H2O => L-Histidinol + Phosphate | cytosol | 3.1.3.15 | hisB | -
histidinol dehydrogenase | L-Histidinol + H2O + 2 NAD+ => L-Histidine + 3 H+ + 2 NADH | cytosol | 1.1.1.23 | hisD | -